Reactions with no subsystem in Clostridium baratii str. Sullivan (part 2 of 2)
Subsystem of KBase model GCF_000789395.1, a genome-scale metabolic model of Clostridium baratii str. Sullivan. It holds 233 reactions and 188 genes.

117. 10-methyl-dodecanoyl-ACP:malonyl-[acyl-carrier-protein] C-acyltransferase (decarboxylating) (rxn05375_c0), EC 2.3.1.0
   Malonyl-acyl-carrierprotein- + 10-methyl-dodecanoyl-ACP -> CO2 + ACP + 12-methyl-3-oxo-tetra-decanoyl-ACP  (cytosol)
   Genes: U729_RS12410 and U729_RS12435

118. 12-methyl-3-oxo-tetra-decanoyl-ACP:NADP+ oxidoreductase (rxn05376_c0), EC 1.1.1.0
   NADPH + H+ + 12-methyl-3-oxo-tetra-decanoyl-ACP <-> NADP + 12-methyl-3-hydroxy-tetra-decanoyl-ACP  (cytosol)
   Genes: U729_RS11205 and U729_RS12430 and U729_RS14380

119. 12-methyl-3-hydroxy-tetra-decanoyl-ACP hydro-lyase (rxn05377_c0), EC 4.2.1.0
   12-methyl-3-hydroxy-tetra-decanoyl-ACP -> H2O + 12-methyl-trans-tetra-dec-2-enoyl-ACP  (cytosol)

120. 12-methyl-trans-tetra-dec-2-enoyl-ACP:NAD+ oxidoreductase (A-specific) (rxn05437_c0), EC 1.3.1.0
   NADH + H+ + 12-methyl-trans-tetra-dec-2-enoyl-ACP -> NAD + 12-methyl-tetra-decanoyl-ACP  (cytosol)

121. 12-methyl-tetra-decanoyl-ACP:malonyl-[acyl-carrier-protein] C-acyltransferase (decarboxylating) (rxn05379_c0), EC 2.3.1.0
   Malonyl-acyl-carrierprotein- + 12-methyl-tetra-decanoyl-ACP -> CO2 + ACP + 14-methyl-3-oxo-hexa-decanoyl-ACP  (cytosol)
   Genes: U729_RS12410 and U729_RS12435

122. 14-methyl-3-oxo-hexa-decanoyl-ACP:NADP+ oxidoreductase (rxn05380_c0), EC 1.1.1.0
   NADPH + H+ + 14-methyl-3-oxo-hexa-decanoyl-ACP <-> NADP + 14-methyl-3-hydroxy-hexa-decanoyl-ACP  (cytosol)
   Genes: U729_RS11205 and U729_RS12430 and U729_RS14380

123. 14-methyl-3-hydroxy-hexa-decanoyl-ACP hydro-lyase (rxn05381_c0), EC 4.2.1.0
   14-methyl-3-hydroxy-hexa-decanoyl-ACP -> H2O + 14-methyl-trans-hexa-dec-2-enoyl-ACP  (cytosol)

124. 14-methyl-trans-hexa-dec-2-enoyl-ACP:NAD+ oxidoreductase (A-specific) (rxn05438_c0), EC 1.3.1.0
   NADH + H+ + 14-methyl-trans-hexa-dec-2-enoyl-ACP -> NAD + 14-methyl-hexa-decanoyl-ACP  (cytosol)

125. DNA replication (rxn13783_c0)
   -> DNA replication  (cytosol)
   Genes: U729_RS13940 and U729_RS00285 and U729_RS05380 and U729_RS15690 and U729_RS13800 and U729_RS06215 and U729_RS00505 and U729_RS00500 and U729_RS15590 and U729_RS10270 and U729_RS15680 and U729_RS05360 and U729_RS15640 and U729_RS13145 and U729_RS15565 and U729_RS06400 and U729_RS05355 and U729_RS05255 and U729_RS14300 and U729_RS00130 and U729_RS13730 and U729_RS05385 and U729_RS04600 and U729_RS13150 and U729_RS07410 and U729_RS07415 and U729_RS03735 and U729_RS03890

126. aminopeptidase (rxn12637_c0), EC 3.4.13.18
   H2O + gly-asp-L <-> Glycine + L-Aspartate  (cytosol)
   Genes: (U729_RS06715 and U729_RS11310) or U729_RS06075 or U729_RS06125 or (U729_RS14230 and U729_RS08365) or U729_RS06860

127. Gly-Phe aminopeptidase (rxn12846_c0), EC 3.4.11.2
   H2O + Gly-Phe <-> Glycine + L-Phenylalanine  (cytosol)
   Genes: (U729_RS06715 and U729_RS11310) or U729_RS06075 or U729_RS06125 or (U729_RS14230 and U729_RS08365) or U729_RS06860

128. aminopeptidase (rxn12641_c0), EC 3.4.13.18
   H2O + L-alanylglycine <-> Glycine + L-Alanine  (cytosol)
   Genes: (U729_RS06715 and U729_RS11310) or U729_RS06075 or U729_RS06125 or (U729_RS14230 and U729_RS08365) or U729_RS06860

129. Gly-Try aminopeptidase (rxn12847_c0), EC 3.4.11.2
   H2O + Gly-Tyr <-> Glycine + L-Tyrosine  (cytosol)
   Genes: (U729_RS06715 and U729_RS11310) or U729_RS06075 or U729_RS06125 or (U729_RS14230 and U729_RS08365) or U729_RS06860

130. aminopeptidase (rxn12646_c0), EC 3.4.13.18
   H2O + Gly-Gln <-> Glycine + L-Glutamine  (cytosol)
   Genes: (U729_RS06715 and U729_RS11310) or U729_RS06075 or U729_RS06125 or (U729_RS14230 and U729_RS08365) or U729_RS06860

131. Gly-Cys aminopeptidase (rxn12844_c0), EC 3.4.11.2
   H2O + Gly-Cys <-> Glycine + L-Cysteine  (cytosol)
   Genes: (U729_RS06715 and U729_RS11310) or U729_RS06075 or U729_RS06125 or (U729_RS14230 and U729_RS08365) or U729_RS06860

132. methionyl aminopeptidase (rxn12634_c0)
   H2O + gly-glu-L <-> L-Glutamate + Glycine  (cytosol)
   Genes: (U729_RS06715 and U729_RS11310) or U729_RS06075 or U729_RS06125 or (U729_RS14230 and U729_RS08365) or U729_RS06860

133. 10-Formyltetrahydrofolate:L-glutamate ligase (ADP-forming) (rxn01210_c0), EC 6.3.2.12, 6.3.2.17
   ATP + L-Glutamate + 10-Formyltetrahydrofolate -> ADP + Phosphate + H+ + 10-Formyl-THF-L-glutamate  (cytosol)
   Genes: U729_RS14325
   KEGG R01654

134. methionyl aminopeptidase (rxn12640_c0)
   H2O + ala-L-glu-L <-> L-Glutamate + L-Alanine  (cytosol)
   Genes: (U729_RS06715 and U729_RS11310) or U729_RS06075 or U729_RS06125 or (U729_RS14230 and U729_RS08365) or U729_RS06860

135. 4-Hydroxy-L-glutamate:2-oxoglutarate aminotransferase (rxn02339_c0), EC 2.6.1.23
   2-Oxoglutarate + 4-Hydroxy-L-glutamate <-> L-Glutamate + 4-Hydroxy-2-oxoglutarate  (cytosol)
   Genes: U729_RS00410 and U729_RS00950 and U729_RS08545 and U729_RS09525 and U729_RS04915 and U729_RS04480
   KEGG R03266

136. methionyl aminopeptidase (rxn12644_c0)
   H2O + ala-L-Thr-L <-> L-Alanine + L-Threonine  (cytosol)
   Genes: (U729_RS06715 and U729_RS11310) or U729_RS06075 or U729_RS06125 or (U729_RS14230 and U729_RS08365) or U729_RS06860

137. aminopeptidase (rxn12639_c0), EC 3.4.13.18
   H2O + Ala-Gln <-> L-Alanine + L-Glutamine  (cytosol)
   Genes: (U729_RS06715 and U729_RS11310) or U729_RS06075 or U729_RS06125 or (U729_RS14230 and U729_RS08365) or U729_RS06860

138. aminopeptidase (rxn12633_c0), EC 3.4.13.18
   H2O + ala-L-asp-L <-> L-Alanine + L-Aspartate  (cytosol)
   Genes: (U729_RS06715 and U729_RS11310) or U729_RS06075 or U729_RS06125 or (U729_RS14230 and U729_RS08365) or U729_RS06860

139. aminopeptidase (rxn12642_c0), EC 3.4.13.18
   H2O + Ala-His <-> L-Alanine + L-Histidine  (cytosol)
   Genes: (U729_RS06715 and U729_RS11310) or U729_RS06075 or U729_RS06125 or (U729_RS14230 and U729_RS08365) or U729_RS06860

140. methionyl aminopeptidase (rxn12636_c0)
   H2O + H+ + met-L-ala-L <-> L-Alanine + L-Methionine  (cytosol)
   Genes: (U729_RS06715 and U729_RS11310) or U729_RS06075 or U729_RS06125 or (U729_RS14230 and U729_RS08365) or U729_RS06860

141. aminopeptidase (rxn12635_c0), EC 3.4.13.18
   H2O + Gly-Met <-> Glycine + L-Methionine  (cytosol)
   Genes: (U729_RS06715 and U729_RS11310) or U729_RS06075 or U729_RS06125 or (U729_RS14230 and U729_RS08365) or U729_RS06860

142. Gly-Leu aminopeptidase (rxn12845_c0), EC 3.4.11.2
   H2O + Gly-Leu <-> Glycine + L-Leucine  (cytosol)
   Genes: (U729_RS06715 and U729_RS11310) or U729_RS06075 or U729_RS06125 or (U729_RS14230 and U729_RS08365) or U729_RS06860

143. methionyl aminopeptidase (rxn12645_c0)
   H2O + gly-asn-L <-> Glycine + L-Asparagine  (cytosol)
   Genes: (U729_RS06715 and U729_RS11310) or U729_RS06075 or U729_RS06125 or (U729_RS14230 and U729_RS08365) or U729_RS06860

144. isopentadecanoyl-lipoteichoic acid synthesis (n=24), linked, glucose substituted (rxn10304_c0), EC 2.4.1.52
   24 UDP-glucose + Isopentadecanoyllipoteichoic acid (n=24), linked, unsubstituted <-> 24 UDP + Isopentadecanoyllipoteichoic acid (n=24), linked, glucose substituted  (cytosol)
   Genes: U729_RS02570

145. myristoyl-lipoteichoic acid synthesis (n=24), unlinked, D-alanine substituted (rxn10317_c0)
   24 ATP + 24 D-Alanine + Myristoyllipoteichoic acid (n=24), linked, unsubstituted -> 24 PPi + 24 AMP + 50 H+ + Myristoyllipoteichoic acid (n=24), linked, D-alanine substituted  (cytosol)
   Genes: U729_RS02830

146. 4-methyl-pentanoyl-ACP:malonyl-[acyl-carrier-protein] C-acyltransferase (decarboxylating) (rxn05413_c0), EC 2.3.1.0
   Malonyl-acyl-carrierprotein- + 4-methyl-pentanoyl-ACP -> CO2 + ACP + 6-methyl-3-oxo-heptanoyl-ACP  (cytosol)
   Genes: U729_RS12410 and U729_RS12435

147. 6-methyl-3-oxo-heptanoyl-ACP:NADP+ oxidoreductase (rxn05414_c0), EC 1.1.1.0
   NADPH + H+ + 6-methyl-3-oxo-heptanoyl-ACP <-> NADP + 6-methyl-3-hydroxy-heptanoyl-ACP  (cytosol)
   Genes: U729_RS11205 and U729_RS12430 and U729_RS14380

148. NAD kinase (dTTP) (rxn10060_c0), EC 2.7.1.23
   NAD + TTP <-> NADP + H+ + dTDP  (cytosol)
   Genes: U729_RS13085

149. palmitoyl-lipoteichoic acid synthesis (n=24), linked, N-acetylglucosamine substituted (rxn10307_c0), EC 2.7.8.-
   24 UDP-N-acetylglucosamine + Palmitoyllipoteichoic acid (n=24), linked, unsubstituted <-> 24 UDP + Palmitoyllipoteichoic acid (n=24), linked, N-acetyl-D-glucosamine  (cytosol)
   Genes: U729_RS09440

150. methionyl aminopeptidase (rxn12638_c0)
   H2O + gly-pro-L -> Glycine + L-Proline  (cytosol)
   Genes: (U729_RS06715 and U729_RS11310) or U729_RS06075 or U729_RS06125 or (U729_RS14230 and U729_RS08365) or U729_RS06860

151. (S)-2-methylbutanoyl-CoA:oxygen 2,3-oxidoreductase (rxn02268_c0), EC 1.3.99.2
   O2 + 2 2-Methylbutyryl-CoA -> 2 H2O + 2 Tiglyl-CoA  (cytosol)
   Genes: U729_RS07185

152. 6-methyl-heptanoyl-ACP:malonyl-[acyl-carrier-protein] C-acyltransferase (decarboxylating) (rxn05417_c0), EC 2.3.1.0
   Malonyl-acyl-carrierprotein- + 6-methyl-heptanoyl-ACP -> CO2 + ACP + 8-methyl-3-oxo-nonanoyl-ACP  (cytosol)
   Genes: U729_RS12410 and U729_RS12435

153. 8-methyl-3-oxo-nonanoyl-ACP:NADP+ oxidoreductase (rxn05418_c0), EC 1.1.1.0
   NADPH + H+ + 8-methyl-3-oxo-nonanoyl-ACP <-> NADP + 8-methyl-3-hydroxy-nonanoyl-ACP  (cytosol)
   Genes: U729_RS11205 and U729_RS12430 and U729_RS14380

154. anteisopentadecanoyl-lipoteichoic acid synthesis (n=24), linked, N-acetylglucosamine substituted (rxn10314_c0), EC 2.7.8.-
   24 UDP-N-acetylglucosamine + Anteisopentadecanoyllipoteichoic acid (n=24), linked, unsubstituted <-> 24 UDP + Anteisopentadecanoyllipoteichoic acid (n=24), linked, N-acetyl-D-glucosamine  (cytosol)
   Genes: U729_RS09440

155. NCAIR synthetase and NCAIR mutase (rxn05229_c0)
   ATP + H2CO3 + AIR -> ADP + Phosphate + H+ + 5'-Phosphoribosyl-4-carboxy-5-aminoimidazole  (cytosol)
   Genes: U729_RS10365

156. isopentadecanoyl-lipoteichoic acid synthesis (n=24), unlinked, D-alanine substituted (rxn10322_c0)
   24 ATP + 24 D-Alanine + Isopentadecanoyllipoteichoic acid (n=24), linked, unsubstituted -> 24 PPi + 24 AMP + 48 H+ + Isopentadecanoyllipoteichoic acid (n=24), linked, D-alanine substituted  (cytosol)
   Genes: U729_RS02830

157. Acetyl-CoA:carbon-dioxide ligase (ADP-forming) (rxn06673_c0), EC 6.4.1.2
   Acetyl-CoA + Carboxybiotin-carboxyl-carrier protein -> Malonyl-CoA + Holo-[carboxylase]  (cytosol)
   Genes: U729_RS12455 and U729_RS12460
   KEGG R04386

158. guanylate kinase (GMP:dATP) (rxn09562_c0)
   H+ + dATP + GMP <-> GDP + dADP  (cytosol)
   Genes: U729_RS13955

159. RNA transcription (rxn13784_c0)
   -> RNA transcription  (cytosol)
   Genes: U729_RS13810 and U729_RS05345 and U729_RS13765 and U729_RS00125 and U729_RS06575 and U729_RS06750 and U729_RS13660 and U729_RS05490 and U729_RS06570

160. aldehyde dehydrogenase (aminoacetaldehyde, NAD) (rxn05735_c0)
   H2O + NAD + Aminoacetaldehyde -> NADH + Glycine + 2 H+  (cytosol)
   Genes: U729_RS07140

161. isotetradecanoyl-lipoteichoic acid synthesis (n=24), unlinked, D-alanine substituted (rxn10321_c0)
   24 ATP + 24 D-Alanine + Isotetradecanoyllipoteichoic acid (n=24), linked, unsubstituted -> 24 PPi + 24 AMP + 48 H+ + Isotetradecanoyllipoteichoic acid (n=24), linked, D-alanine substituted  (cytosol)
   Genes: U729_RS02830

162. aminopeptidase (rxn12643_c0), EC 3.4.13.18
   H2O + Ala-Leu -> L-Alanine + L-Leucine  (cytosol)
   Genes: (U729_RS06715 and U729_RS11310) or U729_RS06075 or U729_RS06125 or (U729_RS14230 and U729_RS08365) or U729_RS06860

163. myristoyl-lipoteichoic acid synthesis (n=24), linked, glucose substituted (rxn10299_c0), EC 2.4.1.52
   24 UDP-glucose + Myristoyllipoteichoic acid (n=24), linked, unsubstituted <-> 24 UDP + Myristoyllipoteichoic acid (n=24), linked, glucose substituted  (cytosol)
   Genes: U729_RS02570

164. Protein biosynthesis (rxn13782_c0)
   -> Protein biosynthesis  (cytosol)
   Genes: U729_RS06615 and U729_RS06695 and U729_RS13930 and U729_RS05860 and U729_RS06565 and U729_RS05350 and U729_RS02430 and U729_RS06500 and U729_RS05235 and U729_RS14340 and U729_RS14185 and U729_RS06270 and U729_RS14760 and U729_RS06600 and U729_RS13760 and U729_RS13825 and U729_RS06735 and U729_RS13780 and U729_RS14190 and U729_RS05250 and U729_RS06105 and U729_RS06670 and U729_RS06620 and U729_RS06785 and U729_RS06655 and U729_RS13885 and U729_RS06665 and U729_RS14165 and U729_RS06780 and U729_RS14160 and U729_RS07095 and U729_RS06680 and U729_RS05260 and U729_RS06755 and U729_RS06690 and U729_RS06745 and U729_RS09215 and U729_RS02340 and U729_RS06605 and U729_RS06730 and U729_RS01290 and U729_RS12535 and U729_RS06700 and U729_RS06645 and U729_RS06305 and U729_RS05970 and U729_RS06740 and U729_RS06625 and U729_RS08455 and U729_RS00280 and U729_RS06610 and U729_RS07365 and U729_RS06560 and U729_RS06630 and U729_RS10035 and U729_RS08465 and U729_RS14765 and U729_RS06640 and U729_RS06660 and U729_RS06580 and U729_RS06585 and U729_RS13620 and U729_RS06675 and U729_RS06650 and U729_RS06685 and U729_RS06555 and U729_RS05435 and U729_RS02400 and U729_RS10560 and U729_RS06535 and U729_RS00205 and U729_RS07920 and U729_RS02180 and U729_RS06635 and U729_RS13720

165. 12-methyl-tridecanoyl-ACP:malonyl-[acyl-carrier-protein] C-acyltransferase (decarboxylating) (rxn05429_c0), EC 2.3.1.0
   Malonyl-acyl-carrierprotein- + 12-methyl-tridecanoyl-ACP -> CO2 + ACP + 14-methyl-3-oxo-pentadecanoyl-ACP  (cytosol)
   Genes: U729_RS12410 and U729_RS12435

166. 14-methyl-3-oxo-pentadecanoyl-ACP:NADP+ oxidoreductase (rxn05430_c0), EC 1.1.1.0
   NADPH + H+ + 14-methyl-3-oxo-pentadecanoyl-ACP <-> NADP + 14-methyl-3-hydroxy-pentadecanoyl-ACP  (cytosol)
   Genes: U729_RS11205 and U729_RS12430 and U729_RS14380

167. palmitoyl-lipoteichoic acid synthesis (n=24), unlinked, D-alanine substituted (rxn10316_c0)
   24 ATP + 24 D-Alanine + Palmitoyllipoteichoic acid (n=24), linked, unsubstituted -> 24 PPi + 24 AMP + 48 H+ + Palmitoyllipoteichoic acid (n=24), linked, D-alanine substituted  (cytosol)
   Genes: U729_RS02830

168. isohexadecanoyl-lipoteichoic acid synthesis (n=24), unlinked, D-alanine substituted (rxn10324_c0)
   24 ATP + 24 D-Alanine + Isohexadecanoyllipoteichoic acid (n=24), linked, unsubstituted -> 24 PPi + 24 AMP + 48 H+ + Isohexadecanoyllipoteichoic acid (n=24), linked, D-alanine substituted  (cytosol)
   Genes: U729_RS02830

169. anteisopentadecanoyl-lipoteichoic acid synthesis (n=24), linked, glucose substituted (rxn10305_c0), EC 2.4.1.52
   24 UDP-glucose + Anteisopentadecanoyllipoteichoic acid (n=24), linked, unsubstituted <-> 24 UDP + Anteisopentadecanoyllipoteichoic acid (n=24), linked, glucose substituted  (cytosol)
   Genes: U729_RS02570

170. ATP:D-fructose 6-phosphotransferase (rxn00547_c0), EC 2.7.1.1, 2.7.1.4
   ATP + D-Fructose <-> ADP + H+ + D-fructose-6-phosphate  (cytosol)
   Genes: U729_RS11505 and U729_RS10115
   KEGG R00760

171. D-mannose-6-phosphate aldose-ketose-isomerase (rxn00559_c0), EC 5.3.1.8
   D-mannose-6-phosphate <-> D-fructose-6-phosphate  (cytosol)
   Genes: U729_RS09930
   KEGG R00772

172. D-glucose-6-phosphate aldose-ketose-isomerase (rxn00558_c0), EC 5.3.1.9
   D-glucose-6-phosphate <-> D-fructose-6-phosphate  (cytosol)
   Genes: U729_RS07345
   KEGG R00771

173. 2-Acetolactate methylmutase (rxn02187_c0), EC 5.4.99.3
   ALCTT <-> 2-Oxo-3-hydroxyisovalerate  (cytosol)
   Genes: U729_RS06970
   KEGG R03052

174. 3-Oxooctodecanoyl-ACP:malonyl-[acyl-carrier-protein] C-acyltransferase (decarboxylating) (rxn05460_c0), EC 2.3.1.0
   hexadecanoyl-acp + Malonyl-acyl-carrierprotein- -> CO2 + ACP + 3-Oxooctodecanoyl-ACP  (cytosol)
   Genes: U729_RS12410 and U729_RS12435

175. 3-Hydroxyoctodecanoyl-ACP:NADP+ oxidoreductase (rxn05461_c0), EC 1.1.1.0
   NADPH + H+ + 3-Oxooctodecanoyl-ACP <-> NADP + 3-Hydroxyoctodecanoyl-ACP  (cytosol)
   Genes: U729_RS11205 and U729_RS12430 and U729_RS14380

176. isopentadecanoyl-lipoteichoic acid synthesis (n=24), linked, N-acetylglucosamine substituted (rxn10313_c0), EC 2.7.8.-
   24 UDP-N-acetylglucosamine + Isopentadecanoyllipoteichoic acid (n=24), linked, unsubstituted <-> 24 UDP + Isopentadecanoyllipoteichoic acid (n=24), linked, N-acetyl-D-glucosamine  (cytosol)
   Genes: U729_RS09440

177. rxn04132 (rxn04132_c0)
   H2O + 5-Hydroxyisourate -> CO2 + H+ + (R)-Allantoin  (cytosol)
   KEGG R06063

178. anteisopentadecanoyl-lipoteichoic acid synthesis (n=24), unlinked, D-alanine substituted (rxn10323_c0)
   24 ATP + 24 D-Alanine + Anteisopentadecanoyllipoteichoic acid (n=24), linked, unsubstituted -> 24 PPi + 24 AMP + 47 H+ + Anteisopentadecanoyllipoteichoic acid (n=24), linked, D-alanine substituted  (cytosol)
   Genes: U729_RS02830

179. isotetradecanoyl-lipoteichoic acid synthesis (n=24), linked, glucose substituted (rxn10303_c0), EC 2.4.1.52
   24 UDP-glucose + Isotetradecanoyllipoteichoic acid (n=24), linked, unsubstituted <-> 24 UDP + Isotetradecanoyllipoteichoic acid (n=24), linked, glucose substituted  (cytosol)
   Genes: U729_RS02570

180. beta-glucosidase (methyl-alpha-D-glucoside) (rxn09978_c0), EC 3.2.1.21
   H2O + alpha-Methyl-D-glucoside <-> D-Glucose + Methanol  (cytosol)
   Genes: U729_RS01645 and U729_RS13430 and U729_RS11180 and U729_RS02475

181. beta-glucosidase (rxn09979_c0), EC 3.2.1.21
   H2O + beta-Methylglucoside <-> D-Glucose + Methanol  (cytosol)
   Genes: U729_RS01645 and U729_RS13430 and U729_RS11180 and U729_RS02475

182. glycerol-3-phosphate: acyl-coa acyltransferase (16:0) (rxn10202_c0), EC 2.3.1.15
   H+ + Glycerol-3-phosphate + Palmitoyl-CoA -> CoA + 1-hexadecanoyl-sn-glycerol 3-phosphate  (cytosol)
   Genes: U729_RS13820

183. palmitoyl-1-acylglycerol-3-phosphate O-acyltransferase (rxn10211_c0), EC 2.3.1.51
   Palmitoyl-CoA + 1-hexadecanoyl-sn-glycerol 3-phosphate -> CoA + 1,2-dihexadecanoyl-sn-glycerol 3-phosphate  (cytosol)
   Genes: U729_RS10075 and U729_RS04695 and U729_RS01760

184. isohexadecanoyl-lipoteichoic acid synthesis (n=24), linked, glucose substituted (rxn10306_c0), EC 2.4.1.52
   24 UDP-glucose + Isohexadecanoyllipoteichoic acid (n=24), linked, unsubstituted <-> 24 UDP + Isohexadecanoyllipoteichoic acid (n=24), linked, glucose substituted  (cytosol)
   Genes: U729_RS02570

185. Dihydrolipoamide:NAD+ oxidoreductase (rxn01241_c0), EC 1.8.1.4
   NAD + Dihydrolipoamide <-> NADH + H+ + Lipoamide  (cytosol)
   Genes: U729_RS10455
   KEGG R01698

186. isohexadecanoyl-lipoteichoic acid synthesis (n=24), linked, N-acetylglucosamine substituted (rxn10315_c0), EC 2.7.8.-
   24 UDP-N-acetylglucosamine + Isohexadecanoyllipoteichoic acid (n=24), linked, unsubstituted <-> 24 UDP + Isohexadecanoyllipoteichoic acid (n=24), linked, N-acetyl-D-glucosamine  (cytosol)
   Genes: U729_RS09440

187. 6-phospho-beta-D-glucosyl-(1->4)-D-glucose 6-phosphoglucohydrolase (rxn00608_c0), EC 3.2.1.86
   H2O + cellobiose 6-phoshate -> D-Glucose + D-glucose-6-phosphate  (cytosol)
   Genes: U729_RS08640 and U729_RS10585 and U729_RS05025 and U729_RS11840 and U729_RS08550 and U729_RS07770 and U729_RS10430
   KEGG R00839

188. 1,4-alpha-glucan-branching enzyme (rxn05740_c0)
   Phosphate + Glycogen <-> Glucose-1-phosphate + glycogen(n-1)  (cytosol)
   Genes: U729_RS04385 and U729_RS04345

189. rxn04133 (rxn04133_c0)
   H2O + 5-Hydroxyisourate -> CO2 + H+ + Allantoin  (cytosol)
   KEGG R06064

190. Nomega,Nomega'-dimethyl-L-arginine dimethylamidohydrolase (rxn01819_c0), EC 3.5.3.18
   H2O + NG,NG-Dimethyl-L-arginine -> Citrulline + (CH3)2NH  (cytosol)
   Genes: U729_RS14745
   KEGG R02513

191. 8-methyl-nonanoyl-ACP:malonyl-[acyl-carrier-protein] C-acyltransferase (decarboxylating) (rxn05421_c0), EC 2.3.1.0
   Malonyl-acyl-carrierprotein- + 8-methyl-nonanoyl-ACP -> CO2 + ACP + 10-methyl-3-oxo-undecanoyl-ACP  (cytosol)
   Genes: U729_RS12410 and U729_RS12435

192. 10-methyl-3-oxo-undecanoyl-ACP:NADP+ oxidoreductase (rxn05422_c0), EC 1.1.1.0
   NADPH + H+ + 10-methyl-3-oxo-undecanoyl-ACP <-> NADP + 10-methyl-3-hydroxy-undecanoyl-ACP  (cytosol)
   Genes: U729_RS11205 and U729_RS12430 and U729_RS14380

193. myristoyl-lipoteichoic acid synthesis (n=24), linked, N-acetylglucosamine substituted (rxn10308_c0), EC 2.7.8.-
   24 UDP-N-acetylglucosamine + Myristoyllipoteichoic acid (n=24), linked, unsubstituted <-> 24 UDP + Myristoyllipoteichoic acid (n=24), linked, N-acetyl-D-glucosamine  (cytosol)
   Genes: U729_RS09440

194. 2-Methylpropanoyl-CoA:oxygen 2,3-oxidoreductase (rxn01923_c0), EC 1.3.99.2
   O2 + 2 Isobutyryl-CoA -> 2 H2O + 2 Methacrylyl-CoA  (cytosol)
   Genes: U729_RS07185

195. isotetradecanoyl-lipoteichoic acid synthesis (n=24), linked, N-acetylglucosamine substituted (rxn10312_c0), EC 2.7.8.-
   24 UDP-N-acetylglucosamine + Isotetradecanoyllipoteichoic acid (n=24), linked, unsubstituted <-> 24 UDP + Isotetradecanoyllipoteichoic acid (n=24), linked, N-acetyl-D-glucosamine  (cytosol)
   Genes: U729_RS09440

196. 10-methyl-undecanoyl-ACP:malonyl-[acyl-carrier-protein] C-acyltransferase (decarboxylating) (rxn05425_c0), EC 2.3.1.0
   Malonyl-acyl-carrierprotein- + 10-methyl-undecanoyl-ACP -> CO2 + ACP + 12-methyl-3-oxo-tridecanoyl-ACP  (cytosol)
   Genes: U729_RS12410 and U729_RS12435

197. 12-methyl-3-oxo-tridecanoyl-ACP:NADP+ oxidoreductase (rxn05426_c0), EC 1.1.1.0
   NADPH + H+ + 12-methyl-3-oxo-tridecanoyl-ACP <-> NADP + 12-methyl-3-hydroxy-tridecanoyl-ACP  (cytosol)
   Genes: U729_RS11205 and U729_RS12430 and U729_RS14380

198. TECA4S (rxn10197_c0)
   H2O + 30 UDP-glucose + 30 UDP-N-acetyl-D-galactosamine -> 30 UDP + 30 H+ + 30 UMP + tcam  (cytosol)

199. rxn12008 (rxn12008_c0), EC 2.5.1.-
   Isopentenyldiphosphate + all-trans-Heptaprenyl diphosphate -> PPi + H+ + Farnesylfarnesylgeraniol  (cytosol)
   KEGG R05611

200. CDP-glycerol:poly(glycerophosphate) glycerophosphotransferase (rxn10192_c0), EC 2.7.8.12
   45 CDPglycerol + N-Acetyl-beta-D-mannosaminyl-1,4-N-acetyl-D- glucosaminyldiphosphoundecaprenol -> 45 CMP + 45 H+ + Prenol-45n teichoic acid  (cytosol)

201. Poly(glycerol-phosphate) alpha-glucosyltransferase (rxn10193_c0), EC 2.4.1.52
   45 UDP-glucose + Prenol-45n teichoic acid <-> 45 UDP + Prenol-45n teichoic acid-glucose substituted  (cytosol)
   Genes: U729_RS02570

202. D-alanine-poly(phosphoribitol) ligase (rxn10191_c0), EC 6.1.1.13
   45 ATP + 45 D-Alanine + Prenol-45n teichoic acid -> 45 PPi + 45 AMP + 90 H+ + Prenol-45n teichoic acid-alanine substituted  (cytosol)
   Genes: U729_RS02830 and U729_RS02820 and U729_RS02815 and U729_RS02825

203. anteisoheptadecanoyl-UDP-glucosyltransferase (monoglucosyl) (rxn10284_c0)
   UDP-glucose + 1,2-Dianteisoheptadecanoyl-sn-glycerol -> UDP + Monoglucosyl-1,2 dianteisoheptadecanoylglycerol  (cytosol)

204. anteisoheptadecanoyl-UDP-glucosyltransferase (diglucosyl) (rxn10275_c0)
   UDP-glucose + Monoglucosyl-1,2 dianteisoheptadecanoylglycerol -> UDP + Diglucosyl-1,2 dianteisoheptadecanoylglycerol  (cytosol)

205. anteisoheptadecanoyl-lipoteichoic acid synthesis (n=24), linked, unsubstituted (rxn10293_c0), EC 2.7.8.12
   24 CDPglycerol + Diglucosyl-1,2 dianteisoheptadecanoylglycerol -> 24 CMP + 24 H+ + Anteisoheptadecanoyllipoteichoic acid (n=24), linked, unsubstituted  (cytosol)

206. anteisoheptadecanoyl-lipoteichoic acid synthesis (n=24), linked, N-acetylglucosamine substituted (rxn10311_c0), EC 2.7.8.-
   24 UDP-N-acetylglucosamine + Anteisoheptadecanoyllipoteichoic acid (n=24), linked, unsubstituted <-> 24 UDP + Anteisoheptadecanoyllipoteichoic acid (n=24), linked, N-acetyl-D-glucosamine  (cytosol)
   Genes: U729_RS09440

207. anteisoheptadecanoyl-lipoteichoic acid synthesis (n=24), linked, glucose substituted (rxn10302_c0), EC 2.4.1.52
   24 UDP-glucose + Anteisoheptadecanoyllipoteichoic acid (n=24), linked, unsubstituted <-> 24 UDP + Anteisoheptadecanoyllipoteichoic acid (n=24), linked, glucose substituted  (cytosol)
   Genes: U729_RS02570

208. anteisoheptadecanoyl-lipoteichoic acid synthesis (n=24), unlinked, D-alanine substituted (rxn10320_c0)
   24 ATP + 24 D-Alanine + Anteisoheptadecanoyllipoteichoic acid (n=24), linked, unsubstituted -> 24 PPi + 24 AMP + 48 H+ + Anteisoheptadecanoyllipoteichoic acid (n=24), linked, D-alanine substituted  (cytosol)
   Genes: U729_RS02830

209. menaquinone biosynthesis protein-related (rxn04675_c0), EC 2.5.1.64, 4.1.1.71, 4.1.3.-
   2-Oxoglutarate + H+ + Isochorismate -> CO2 + Pyruvate + SHCHC  (cytosol)

210. pyruvate ferredoxin oxidoreductase (rxn05938_c0), EC 1.2.7.1
   CO2 + Acetyl-CoA + H+ + Reducedferredoxin <-> CoA + Pyruvate + Oxidizedferredoxin  (cytosol)
   Genes: U729_RS00480

211. 2-Acetolactate pyruvate-lyase (carboxylating) (rxn02185_c0), EC 2.2.1.6
   TPP + ALCTT <-> Pyruvate + 2-Hydroxyethyl-ThPP  (cytosol)
   Genes: U729_RS06935 and U729_RS06965
   KEGG R03050

212. (S)-2-Aceto-2-hydroxybutanoate pyruvate-lyase (carboxylating) (rxn03194_c0), EC 2.2.1.6
   2-Oxobutyrate + 2-Hydroxyethyl-ThPP <-> TPP + 2-Aceto-2-hydroxybutanoate  (cytosol)
   Genes: U729_RS06935 and U729_RS06965
   KEGG R04673

213. sulphite reductase (rxn05902_c0), EC 1.8.7.1
   3 H2O + H2S + 3 Oxidizedferredoxin <-> 6 H+ + Sulfite + 3 Reducedferredoxin  (cytosol)
   Genes: U729_RS06870

214. 2-octaprenyl-6-methoxyphenol hydroxylase (rxn12224_c0)
   O2 + 2-Octaprenyl-6-methoxyphenol -> H2O + 2-Octaprenyl-6-methoxy-1,4-benzoquinone  (cytosol)

215. stearoyl-UDP-glucosyltransferase (monoglucosyl) (rxn10282_c0)
   UDP-glucose + 1,2-Diacyl-sn-glycerol dioctadecanoyl -> UDP + Monoglucosyl-1,2 distearoylglycerol  (cytosol)

216. stearoyl-UDP-glucosyltransferase (diglucosyl) (rxn10273_c0)
   UDP-glucose + Monoglucosyl-1,2 distearoylglycerol -> UDP + Diglucosyl-1,2 distearoylglycerol  (cytosol)

217. stearoyl-lipoteichoic acid synthesis (n=24), linked, unsubstituted (rxn10291_c0), EC 2.7.8.12
   24 CDPglycerol + Diglucosyl-1,2 distearoylglycerol -> 24 CMP + 24 H+ + Stearoyllipoteichoic acid (n=24), linked, unsubstituted  (cytosol)

218. stearoyl-lipoteichoic acid synthesis (n=24), linked, N-acetylglucosamine substituted (rxn10309_c0), EC 2.7.8.-
   24 UDP-N-acetylglucosamine + Stearoyllipoteichoic acid (n=24), linked, unsubstituted <-> 24 UDP + Stearoyllipoteichoic acid (n=24), linked, N-acetyl-D-glucosamine  (cytosol)
   Genes: U729_RS09440

219. stearoyl-lipoteichoic acid synthesis (n=24), linked, glucose substituted (rxn10300_c0), EC 2.4.1.52
   24 UDP-glucose + Stearoyllipoteichoic acid (n=24), linked, unsubstituted <-> 24 UDP + Stearoyllipoteichoic acid (n=24), linked, glucose substituted  (cytosol)
   Genes: U729_RS02570

220. stearoyl-lipoteichoic acid synthesis (n=24), unlinked, D-alanine substituted (rxn10318_c0)
   24 ATP + 24 D-Alanine + Stearoyllipoteichoic acid (n=24), linked, unsubstituted -> 24 PPi + 24 AMP + 48 H+ + Stearoyllipoteichoic acid (n=24), linked, D-alanine substituted  (cytosol)
   Genes: U729_RS02830

221. L-Arginine,NADPH:oxygen oxidoreductase (nitric-oxide-forming) (rxn00399_c0), EC 1.14.13.39
   NADPH + 3 O2 + 2 L-Arginine -> 2 H2O + NADP + H+ + 2 Citrulline + 2 NO  (cytosol)

222. 2-octaprenylphenol hydroxylase (rxn12225_c0)
   O2 + 2 2-Octaprenylphenol -> 2 2-Octaprenyl-6-hydroxyphenol  (cytosol)

223. isoheptadecanoyl-UDP-glucosyltransferase (monoglucosyl) (rxn10283_c0)
   UDP-glucose + 1,2-Diisoheptadecanoyl-sn-glycerol -> UDP + Monoglucosyl-1,2 diisoheptadecanoylglycerol  (cytosol)

224. isoheptadecanoyl-UDP-glucosyltransferase (diglucosyl) (rxn10274_c0)
   UDP-glucose + Monoglucosyl-1,2 diisoheptadecanoylglycerol -> UDP + Diglucosyl-1,2 diisoheptadecanoylglycerol  (cytosol)

225. isoheptadecanoyl-lipoteichoic acid synthesis (n=24), linked, unsubstituted (rxn10292_c0), EC 2.7.8.12
   24 CDPglycerol + Diglucosyl-1,2 diisoheptadecanoylglycerol -> 24 CMP + 24 H+ + Isoheptadecanoyllipoteichoic acid (n=24), linked, unsubstituted  (cytosol)

226. isoheptadecanoyl-lipoteichoic acid synthesis (n=24), linked, N-acetylglucosamine substituted (rxn10310_c0), EC 2.7.8.-
   24 UDP-N-acetylglucosamine + Isoheptadecanoyllipoteichoic acid (n=24), linked, unsubstituted <-> 24 UDP + Isoheptadecanoyllipoteichoic acid (n=24), linked, N-acetyl-D-glucosamine  (cytosol)
   Genes: U729_RS09440

227. isoheptadecanoyl-lipoteichoic acid synthesis (n=24), linked, glucose substituted (rxn10301_c0), EC 2.4.1.52
   24 UDP-glucose + Isoheptadecanoyllipoteichoic acid (n=24), linked, unsubstituted <-> 24 UDP + Isoheptadecanoyllipoteichoic acid (n=24), linked, glucose substituted  (cytosol)
   Genes: U729_RS02570

228. isoheptadecanoyl-lipoteichoic acid synthesis (n=24), unlinked, D-alanine substituted (rxn10319_c0)
   24 ATP + 24 D-Alanine + Isoheptadecanoyllipoteichoic acid (n=24), linked, unsubstituted -> 24 PPi + 24 AMP + 48 H+ + Isoheptadecanoyllipoteichoic acid (n=24), linked, D-alanine substituted  (cytosol)
   Genes: U729_RS02830

229. Adenosine 3',5'-bisphosphate 3'-phosphohydrolase (rxn00137_c0), EC 3.1.3.7
   H2O + Adenosine 3-5-bisphosphate -> Phosphate + AMP  (cytosol)
   KEGG R00188

230. peptide-methionine:thioredoxin-disulfide S-oxidoreductase (rxn07438_c0), EC 1.8.4.12
   H2O + trdox + Peptide-L-methionine <-> trdrd + Peptide-L-methionine (R)-S-oxide  (cytosol)
   Genes: U729_RS11560
   KEGG R07607

231. hydrogen peroxide reductase (thioredoxin) (rxn09296_c0), EC 1.11.1.-
   H2O2 + trdrd -> 2 H2O + trdox  (cytosol)
   Genes: U729_RS10180

232. Spermidine synthase (rxn13085_c0)
   S-Adenosyl-L-methionine + Putrescine -> CO2 + 5-Methylthioadenosine + Spermidine  (cytosol)

233. S-Adenosyl-L-methionine hydrolase (rxn00125_c0), EC 3.3.1.2
   H+ + 5-Methylthioadenosine + L-Homoserine -> H2O + S-Adenosyl-L-methionine  (cytosol)
   KEGG R00175